Fatty acid metabolism - Burkholderia multivorans DDS 15A-1
KEGG pathway bmk01212
Organism: Burkholderia multivorans DDS 15A-1 (Prokaryotes > Bacteria > Betaproteobacteria > Burkholderia)
Derived from the reference map by orthology, which does not show that the pathway is active here.
Class: Pathway map

## Fatty acid biosynthesis, elongation (module M00083, complete in this genome)
Step 1: Acetyl-[acyl-carrier protein] + Malonyl-[acyl-carrier protein] => Acetoacetyl-[acp]. Acetyl-[acyl-carrier protein] + Malonyl-[acyl-carrier protein] <=> Acetoacetyl-[acp] + CO2 + Acyl-carrier protein (R04355, EC 2.3.1.179). Catalysed by 3-oxoacyl-[acyl-carrier-protein] synthase II: fabF (DM80_516).
Step 2: Acetoacetyl-[acp] => (3R)-3-Hydroxybutanoyl-[acyl-carrier protein]. (3R)-3-Hydroxybutanoyl-[acyl-carrier protein] + NADP+ <=> Acetoacetyl-[acp] + NADPH + H+ (R04533, EC 1.1.1.100). Catalysed by 3-oxoacyl-[acyl-carrier protein] reductase: DM80_238, DM80_2483, DM80_2543, DM80_2594, DM80_2671, DM80_4264, DM80_5148, fabG (DM80_518), DM80_5188.
Step 3: (3R)-3-Hydroxybutanoyl-[acyl-carrier protein] => But-2-enoyl-[acyl-carrier protein]. (3R)-3-Hydroxybutanoyl-[acyl-carrier protein] <=> But-2-enoyl-[acyl-carrier protein] + H2O (R04428, EC 4.2.1.59). Catalysed by 3-hydroxyacyl-[acyl-carrier-protein] dehydratase: fabZ (DM80_2967).
Step 4: But-2-enoyl-[acyl-carrier protein] => Butyryl-[acp]. Butyryl-[acp] + NAD+ <=> But-2-enoyl-[acyl-carrier protein] + NADH + H+ (R04429, EC 1.3.1.9). Catalysed by enoyl-[acyl-carrier protein] reductase I: DM80_6190; enoyl-[acyl-carrier protein] reductase / trans-2-enoyl-CoA reductase (NAD+): DM80_4705. Alternatively: Butyryl-[acp] + NADP+ <=> But-2-enoyl-[acyl-carrier protein] + NADPH + H+ (R04430, EC 1.3.1.10). Catalysed by enoyl-[acyl-carrier protein] reductase I: DM80_6190.
Step 5: Butyryl-[acp] + Malonyl-[acyl-carrier protein] => 3-Oxohexanoyl-[acp]. Butyryl-[acp] + Malonyl-[acyl-carrier protein] <=> 3-Oxohexanoyl-[acp] + CO2 + Acyl-carrier protein (R04952, EC 2.3.1.179). Catalysed by 3-oxoacyl-[acyl-carrier-protein] synthase II: fabF.
Step 6: 3-Oxohexanoyl-[acp] => (3R)-3-Hydroxyhexanoyl-[acyl-carrier protein]. (3R)-3-Hydroxyhexanoyl-[acyl-carrier protein] + NADP+ <=> 3-Oxohexanoyl-[acp] + NADPH + H+ (R04953, EC 1.1.1.100). Catalysed by 3-oxoacyl-[acyl-carrier protein] reductase: DM80_238, DM80_2483, DM80_2543, DM80_2594, DM80_2671, DM80_4264, DM80_5148, fabG, DM80_5188.
Step 7: (3R)-3-Hydroxyhexanoyl-[acyl-carrier protein] => trans-Hex-2-enoyl-[acp]. (3R)-3-Hydroxyhexanoyl-[acyl-carrier protein] <=> trans-Hex-2-enoyl-[acp] + H2O (R04954, EC 4.2.1.59). Catalysed by 3-hydroxyacyl-[acyl-carrier-protein] dehydratase: fabZ.
Step 8: trans-Hex-2-enoyl-[acp] => Hexanoyl-[acp]. Hexanoyl-[acp] + NAD+ <=> trans-Hex-2-enoyl-[acp] + NADH + H+ (R04955, EC 1.3.1.9). Catalysed by enoyl-[acyl-carrier protein] reductase I: DM80_6190; enoyl-[acyl-carrier protein] reductase / trans-2-enoyl-CoA reductase (NAD+): DM80_4705. Alternatively: Hexanoyl-[acp] + NADP+ <=> trans-Hex-2-enoyl-[acp] + NADPH + H+ (R04956, EC 1.3.1.10). Catalysed by enoyl-[acyl-carrier protein] reductase I: DM80_6190.
Step 9: Hexanoyl-[acp] + Malonyl-[acyl-carrier protein] => 3-Oxooctanoyl-[acp]. Hexanoyl-[acp] + Malonyl-[acyl-carrier protein] <=> 3-Oxooctanoyl-[acp] + CO2 + Acyl-carrier protein (R04957, EC 2.3.1.179). Catalysed by 3-oxoacyl-[acyl-carrier-protein] synthase II: fabF.
Step 10: 3-Oxooctanoyl-[acp] => (3R)-3-Hydroxyoctanoyl-[acyl-carrier protein]. (3R)-3-Hydroxyoctanoyl-[acyl-carrier protein] + NADP+ <=> 3-Oxooctanoyl-[acp] + NADPH + H+ (R04536, EC 1.1.1.100). Catalysed by 3-oxoacyl-[acyl-carrier protein] reductase: DM80_238, DM80_2483, DM80_2543, DM80_2594, DM80_2671, DM80_4264, DM80_5148, fabG, DM80_5188.
Step 11: (3R)-3-Hydroxyoctanoyl-[acyl-carrier protein] => trans-Oct-2-enoyl-[acp]. (3R)-3-Hydroxyoctanoyl-[acyl-carrier protein] <=> trans-Oct-2-enoyl-[acp] + H2O (R04537, EC 4.2.1.59). Catalysed by 3-hydroxyacyl-[acyl-carrier-protein] dehydratase: fabZ.
Step 12: trans-Oct-2-enoyl-[acp] => Octanoyl-[acp]. Octanoyl-[acp] + NAD+ <=> trans-Oct-2-enoyl-[acp] + NADH + H+ (R04958, EC 1.3.1.9). Catalysed by enoyl-[acyl-carrier protein] reductase I: DM80_6190; enoyl-[acyl-carrier protein] reductase / trans-2-enoyl-CoA reductase (NAD+): DM80_4705. Alternatively: Octanoyl-[acp] + NADP+ <=> trans-Oct-2-enoyl-[acp] + NADPH + H+ (R04959, EC 1.3.1.10). Catalysed by enoyl-[acyl-carrier protein] reductase I: DM80_6190.
Step 13: Octanoyl-[acp] + Malonyl-[acyl-carrier protein] => 3-Oxodecanoyl-[acp]. Octanoyl-[acp] + Malonyl-[acyl-carrier protein] <=> 3-Oxodecanoyl-[acp] + CO2 + Acyl-carrier protein (R04960, EC 2.3.1.179). Catalysed by 3-oxoacyl-[acyl-carrier-protein] synthase II: fabF.
Step 14: 3-Oxodecanoyl-[acp] => (3R)-3-Hydroxydecanoyl-[acyl-carrier protein]. (3R)-3-Hydroxydecanoyl-[acyl-carrier protein] + NADP+ <=> 3-Oxodecanoyl-[acp] + NADPH (R04534, EC 1.1.1.100). Catalysed by 3-oxoacyl-[acyl-carrier protein] reductase: DM80_238, DM80_2483, DM80_2543, DM80_2594, DM80_2671, DM80_4264, DM80_5148, fabG, DM80_5188.
Step 15: (3R)-3-Hydroxydecanoyl-[acyl-carrier protein] => trans-Dec-2-enoyl-[acp]. (3R)-3-Hydroxydecanoyl-[acyl-carrier protein] <=> trans-Dec-2-enoyl-[acp] + H2O (R04535, EC 4.2.1.59). Catalysed by 3-hydroxyacyl-[acyl-carrier-protein] dehydratase: fabZ.
Step 16: trans-Dec-2-enoyl-[acp] => Decanoyl-[acp]. Decanoyl-[acp] + NAD+ <=> trans-Dec-2-enoyl-[acp] + NADH + H+ (R04961, EC 1.3.1.9). Catalysed by enoyl-[acyl-carrier protein] reductase I: DM80_6190; enoyl-[acyl-carrier protein] reductase / trans-2-enoyl-CoA reductase (NAD+): DM80_4705. Alternatively: Decanoyl-[acp] + NADP+ <=> trans-Dec-2-enoyl-[acp] + NADPH + H+ (R04962, EC 1.3.1.10). Catalysed by enoyl-[acyl-carrier protein] reductase I: DM80_6190.
Step 17: Decanoyl-[acp] + Malonyl-[acyl-carrier protein] => 3-Oxododecanoyl-[acp]. Decanoyl-[acp] + Malonyl-[acyl-carrier protein] <=> 3-Oxododecanoyl-[acp] + CO2 + Acyl-carrier protein (R04963, EC 2.3.1.179). Catalysed by 3-oxoacyl-[acyl-carrier-protein] synthase II: fabF.
Step 18: 3-Oxododecanoyl-[acp] => (3R)-3-Hydroxydodecanoyl-[acyl-carrier protein]. (3R)-3-Hydroxydodecanoyl-[acyl-carrier protein] + NADP+ <=> 3-Oxododecanoyl-[acp] + NADPH + H+ (R04964, EC 1.1.1.100). Catalysed by 3-oxoacyl-[acyl-carrier protein] reductase: DM80_238, DM80_2483, DM80_2543, DM80_2594, DM80_2671, DM80_4264, DM80_5148, fabG, DM80_5188.
Step 19: (3R)-3-Hydroxydodecanoyl-[acyl-carrier protein] => trans-Dodec-2-enoyl-[acp]. (3R)-3-Hydroxydodecanoyl-[acyl-carrier protein] <=> trans-Dodec-2-enoyl-[acp] + H2O (R04965, EC 4.2.1.59). Catalysed by 3-hydroxyacyl-[acyl-carrier-protein] dehydratase: fabZ.
Step 20: trans-Dodec-2-enoyl-[acp] => Dodecanoyl-[acyl-carrier protein]. Dodecanoyl-[acyl-carrier protein] + NAD+ <=> trans-Dodec-2-enoyl-[acp] + NADH + H+ (R04724, EC 1.3.1.9). Catalysed by enoyl-[acyl-carrier protein] reductase I: DM80_6190; enoyl-[acyl-carrier protein] reductase / trans-2-enoyl-CoA reductase (NAD+): DM80_4705. Alternatively: Dodecanoyl-[acyl-carrier protein] + NADP+ <=> trans-Dodec-2-enoyl-[acp] + NADPH + H+ (R04725, EC 1.3.1.10). Catalysed by enoyl-[acyl-carrier protein] reductase I: DM80_6190.
Step 21: Dodecanoyl-[acyl-carrier protein] + Malonyl-[acyl-carrier protein] => 3-Oxotetradecanoyl-[acp]. Dodecanoyl-[acyl-carrier protein] + Malonyl-[acyl-carrier protein] <=> 3-Oxotetradecanoyl-[acp] + CO2 + Acyl-carrier protein (R04726, EC 2.3.1.179). Catalysed by 3-oxoacyl-[acyl-carrier-protein] synthase II: fabF.
Step 22: 3-Oxotetradecanoyl-[acp] => (3R)-3-Hydroxytetradecanoyl-[acyl-carrier protein]. (3R)-3-Hydroxytetradecanoyl-[acyl-carrier protein] + NADP+ <=> 3-Oxotetradecanoyl-[acp] + NADPH + H+ (R04566, EC 1.1.1.100). Catalysed by 3-oxoacyl-[acyl-carrier protein] reductase: DM80_238, DM80_2483, DM80_2543, DM80_2594, DM80_2671, DM80_4264, DM80_5148, fabG, DM80_5188.
Step 23: (3R)-3-Hydroxytetradecanoyl-[acyl-carrier protein] => trans-Tetradec-2-enoyl-[acp]. (3R)-3-Hydroxytetradecanoyl-[acyl-carrier protein] <=> trans-Tetradec-2-enoyl-[acp] + H2O (R04568, EC 4.2.1.59). Catalysed by 3-hydroxyacyl-[acyl-carrier-protein] dehydratase: fabZ.
Step 24: trans-Tetradec-2-enoyl-[acp] => Tetradecanoyl-[acp]. Tetradecanoyl-[acp] + NAD+ <=> trans-Tetradec-2-enoyl-[acp] + NADH + H+ (R04966, EC 1.3.1.9). Catalysed by enoyl-[acyl-carrier protein] reductase I: DM80_6190; enoyl-[acyl-carrier protein] reductase / trans-2-enoyl-CoA reductase (NAD+): DM80_4705. Alternatively: Tetradecanoyl-[acp] + NADP+ <=> trans-Tetradec-2-enoyl-[acp] + NADPH + H+ (R04967, EC 1.3.1.10). Catalysed by enoyl-[acyl-carrier protein] reductase I: DM80_6190.
Step 25: Tetradecanoyl-[acp] + Malonyl-[acyl-carrier protein] => 3-Oxohexadecanoyl-[acp]. Tetradecanoyl-[acp] + Malonyl-[acyl-carrier protein] <=> 3-Oxohexadecanoyl-[acp] + CO2 + Acyl-carrier protein (R04968, EC 2.3.1.179). Catalysed by 3-oxoacyl-[acyl-carrier-protein] synthase II: fabF.
Step 26: 3-Oxohexadecanoyl-[acp] => (3R)-3-Hydroxypalmitoyl-[acyl-carrier protein]. (3R)-3-Hydroxypalmitoyl-[acyl-carrier protein] + NADP+ <=> 3-Oxohexadecanoyl-[acp] + NADPH + H+ (R04543, EC 1.1.1.100). Catalysed by 3-oxoacyl-[acyl-carrier protein] reductase: DM80_238, DM80_2483, DM80_2543, DM80_2594, DM80_2671, DM80_4264, DM80_5148, fabG, DM80_5188.
Step 27: (3R)-3-Hydroxypalmitoyl-[acyl-carrier protein] => trans-Hexadec-2-enoyl-[acp]. (3R)-3-Hydroxypalmitoyl-[acyl-carrier protein] <=> trans-Hexadec-2-enoyl-[acp] + H2O (R04544, EC 4.2.1.59). Catalysed by 3-hydroxyacyl-[acyl-carrier-protein] dehydratase: fabZ.
Step 28: trans-Hexadec-2-enoyl-[acp] => Hexadecanoyl-[acp]. Hexadecanoyl-[acp] + NAD+ <=> trans-Hexadec-2-enoyl-[acp] + NADH + H+ (R04969, EC 1.3.1.9). Catalysed by enoyl-[acyl-carrier protein] reductase I: DM80_6190; enoyl-[acyl-carrier protein] reductase / trans-2-enoyl-CoA reductase (NAD+): DM80_4705. Alternatively: Hexadecanoyl-[acp] + NADP+ <=> trans-Hexadec-2-enoyl-[acp] + NADPH + H+ (R04970, EC 1.3.1.10). Catalysed by enoyl-[acyl-carrier protein] reductase I: DM80_6190.

## beta-Oxidation (module M00087, complete in this genome)
Step 1: Palmitoyl-CoA => trans-Hexadec-2-enoyl-CoA. Palmitoyl-CoA + FAD <=> trans-Hexadec-2-enoyl-CoA + FADH2 (R01279, EC 1.3.8.7). Catalysed by acyl-CoA dehydrogenase: DM80_1410, DM80_3329, DM80_3557, DM80_4484.
Step 2: trans-Hexadec-2-enoyl-CoA <=> (S)-3-Hydroxyhexadecanoyl-CoA. (S)-3-Hydroxyhexadecanoyl-CoA <=> trans-Hexadec-2-enoyl-CoA + H2O (R04738, EC 4.2.1.17). Catalysed by enoyl-CoA hydratase: DM80_1131.
Step 3: (S)-3-Hydroxyhexadecanoyl-CoA <=> 3-Oxopalmitoyl-CoA. (S)-3-Hydroxyhexadecanoyl-CoA + NAD+ <=> 3-Oxopalmitoyl-CoA + NADH + H+ (R04737, EC 1.1.1.35). Catalysed by 3-hydroxyacyl-CoA dehydrogenase: DM80_2038, DM80_2195, DM80_3120.
Step 4: 3-Oxopalmitoyl-CoA <=> Tetradecanoyl-CoA + Acetyl-CoA. Tetradecanoyl-CoA + Acetyl-CoA <=> CoA + 3-Oxopalmitoyl-CoA (R03991, EC 2.3.1.16). Catalysed by acetyl-CoA acyltransferase: DM80_2196.
Step 5: Tetradecanoyl-CoA => trans-Tetradec-2-enoyl-CoA. Tetradecanoyl-CoA + FAD <=> trans-Tetradec-2-enoyl-CoA + FADH2 (R03990, EC 1.3.8.7). Catalysed by acyl-CoA dehydrogenase: DM80_1410, DM80_3329, DM80_3557, DM80_4484.
Step 6: trans-Tetradec-2-enoyl-CoA <=> (S)-3-Hydroxytetradecanoyl-CoA. (S)-3-Hydroxytetradecanoyl-CoA <=> trans-Tetradec-2-enoyl-CoA + H2O (R04740, EC 4.2.1.17). Catalysed by enoyl-CoA hydratase: DM80_1131.
Step 7: (S)-3-Hydroxytetradecanoyl-CoA <=> 3-Oxotetradecanoyl-CoA. (S)-3-Hydroxytetradecanoyl-CoA + NAD+ <=> 3-Oxotetradecanoyl-CoA + NADH (R04739, EC 1.1.1.35). Catalysed by 3-hydroxyacyl-CoA dehydrogenase: DM80_2038, DM80_2195, DM80_3120.
Step 8: 3-Oxotetradecanoyl-CoA <=> Lauroyl-CoA + Acetyl-CoA. Lauroyl-CoA + Acetyl-CoA <=> CoA + 3-Oxotetradecanoyl-CoA (R03858, EC 2.3.1.16). Catalysed by acetyl-CoA acyltransferase: DM80_2196.
Step 9: Lauroyl-CoA => 2-trans-Dodecenoyl-CoA. Lauroyl-CoA + FAD <=> 2-trans-Dodecenoyl-CoA + FADH2 (R03857, EC 1.3.8.7). Catalysed by acyl-CoA dehydrogenase: DM80_1410, DM80_3329, DM80_3557, DM80_4484.
Step 10: 2-trans-Dodecenoyl-CoA <=> (S)-3-Hydroxydodecanoyl-CoA. (S)-3-Hydroxydodecanoyl-CoA <=> 2-trans-Dodecenoyl-CoA + H2O (R04170, EC 4.2.1.17). Catalysed by enoyl-CoA hydratase: DM80_1131.
Step 11: (S)-3-Hydroxydodecanoyl-CoA <=> 3-Oxododecanoyl-CoA. (S)-3-Hydroxydodecanoyl-CoA + NAD+ <=> 3-Oxododecanoyl-CoA + NADH + H+ (R04741, EC 1.1.1.35). Catalysed by 3-hydroxyacyl-CoA dehydrogenase: DM80_2038, DM80_2195, DM80_3120.
Step 12: 3-Oxododecanoyl-CoA <=> Decanoyl-CoA + Acetyl-CoA. Decanoyl-CoA + Acetyl-CoA <=> CoA + 3-Oxododecanoyl-CoA (R04742, EC 2.3.1.16). Catalysed by acetyl-CoA acyltransferase: DM80_2196.
Step 13: Decanoyl-CoA => trans-Dec-2-enoyl-CoA. Decanoyl-CoA + FAD <=> trans-Dec-2-enoyl-CoA + FADH2 (R04754, EC 1.3.8.7). Catalysed by acyl-CoA dehydrogenase: DM80_1410, DM80_3329, DM80_3557, DM80_4484.
Step 14: trans-Dec-2-enoyl-CoA <=> (S)-Hydroxydecanoyl-CoA. (S)-Hydroxydecanoyl-CoA <=> trans-Dec-2-enoyl-CoA + H2O (R04744, EC 4.2.1.17). Catalysed by enoyl-CoA hydratase: DM80_1131.
Step 15: (S)-Hydroxydecanoyl-CoA <=> 3-Oxodecanoyl-CoA. (S)-Hydroxydecanoyl-CoA + NAD+ <=> 3-Oxodecanoyl-CoA + NADH + H+ (R04743, EC 1.1.1.35). Catalysed by 3-hydroxyacyl-CoA dehydrogenase: DM80_2038, DM80_2195, DM80_3120.
Step 16: 3-Oxodecanoyl-CoA <=> Octanoyl-CoA + Acetyl-CoA. Octanoyl-CoA + Acetyl-CoA <=> CoA + 3-Oxodecanoyl-CoA (R03778, EC 2.3.1.16). Catalysed by acetyl-CoA acyltransferase: DM80_2196.
Step 17: Octanoyl-CoA => trans-Oct-2-enoyl-CoA. Octanoyl-CoA + FAD <=> trans-Oct-2-enoyl-CoA + FADH2 (R03777, EC 1.3.8.7). Catalysed by acyl-CoA dehydrogenase: DM80_1410, DM80_3329, DM80_3557, DM80_4484.
Step 18: trans-Oct-2-enoyl-CoA <=> (S)-3-Hydroxyoctanoyl-CoA. (S)-3-Hydroxyoctanoyl-CoA <=> trans-Oct-2-enoyl-CoA + H2O (R04746, EC 4.2.1.17). Catalysed by enoyl-CoA hydratase: DM80_1131.
Step 19: (S)-3-Hydroxyoctanoyl-CoA <=> 3-Oxooctanoyl-CoA. (S)-3-Hydroxyoctanoyl-CoA + NAD+ <=> 3-Oxooctanoyl-CoA + NADH + H+ (R04745, EC 1.1.1.35). Catalysed by 3-hydroxyacyl-CoA dehydrogenase: DM80_2038, DM80_2195, DM80_3120.
Step 20: 3-Oxooctanoyl-CoA <=> Hexanoyl-CoA + Acetyl-CoA. Hexanoyl-CoA + Acetyl-CoA <=> CoA + 3-Oxooctanoyl-CoA (R04747, EC 2.3.1.16). Catalysed by acetyl-CoA acyltransferase: DM80_2196.
Step 21: Hexanoyl-CoA => trans-Hex-2-enoyl-CoA. Hexanoyl-CoA + FAD <=> trans-Hex-2-enoyl-CoA + FADH2 (R04751, EC 1.3.8.7). Catalysed by acyl-CoA dehydrogenase: DM80_1410, DM80_3329, DM80_3557, DM80_4484.
Step 22: trans-Hex-2-enoyl-CoA <=> (S)-Hydroxyhexanoyl-CoA. (S)-Hydroxyhexanoyl-CoA <=> trans-Hex-2-enoyl-CoA + H2O (R04749, EC 4.2.1.17). Catalysed by enoyl-CoA hydratase: DM80_1131.
Step 23: (S)-Hydroxyhexanoyl-CoA <=> 3-Oxohexanoyl-CoA. (S)-Hydroxyhexanoyl-CoA + NAD+ <=> 3-Oxohexanoyl-CoA + NADH + H+ (R04748, EC 1.1.1.35). Catalysed by 3-hydroxyacyl-CoA dehydrogenase: DM80_2038, DM80_2195, DM80_3120.
Step 24: 3-Oxohexanoyl-CoA <=> Butanoyl-CoA + Acetyl-CoA. Acetyl-CoA + Butanoyl-CoA <=> CoA + 3-Oxohexanoyl-CoA (R01177, EC 2.3.1.16, 2.3.1.9). Catalysed by acetyl-CoA C-acetyltransferase: DM80_2161, DM80_3122, DM80_3237, DM80_5561, DM80_5580; acetyl-CoA acyltransferase: DM80_2196.
Step 25: Butanoyl-CoA <=> Crotonoyl-CoA. Butanoyl-CoA + FAD <=> FADH2 + Crotonoyl-CoA (R01175, EC 1.3.8.7). Catalysed by acyl-CoA dehydrogenase: DM80_1410, DM80_3329, DM80_3557, DM80_4484.
Step 26: Crotonoyl-CoA <=> (S)-3-Hydroxybutanoyl-CoA. (S)-3-Hydroxybutanoyl-CoA <=> Crotonoyl-CoA + H2O (R03026, EC 4.2.1.17). Catalysed by enoyl-CoA hydratase: DM80_1131.
Step 27: (S)-3-Hydroxybutanoyl-CoA <=> Acetoacetyl-CoA. (S)-3-Hydroxybutanoyl-CoA + NAD+ <=> Acetoacetyl-CoA + NADH + H+ (R01975, EC 1.1.1.35). Catalysed by 3-hydroxyacyl-CoA dehydrogenase: DM80_2038, DM80_2195, DM80_3120.
Step 28: Acetoacetyl-CoA <=> Acetyl-CoA. 2 Acetyl-CoA <=> CoA + Acetoacetyl-CoA (R00238, EC 2.3.1.16, 2.3.1.9). Catalysed by acetyl-CoA C-acetyltransferase: DM80_2161, DM80_3122, DM80_3237, DM80_5561, DM80_5580; acetyl-CoA acyltransferase: DM80_2196.

## Fatty acid biosynthesis, initiation (module M00082, complete in this genome)
Step 1: Acetyl-CoA => Malonyl-CoA. ATP + Acetyl-CoA + HCO3- <=> ADP + Orthophosphate + Malonyl-CoA (R00742, EC 6.4.1.2). Catalysed by acetyl-CoA carboxylase, biotin carboxylase subunit: accC (DM80_1065); acetyl-CoA carboxylase carboxyl transferase subunit alpha: accA (DM80_2896); acetyl-CoA carboxylase carboxyl transferase subunit beta: accD (DM80_3822); acetyl-CoA carboxylase biotin carboxyl carrier protein: accB (DM80_1064).
Step 2: Malonyl-CoA => Malonyl-[acyl-carrier protein]. Malonyl-CoA + Acyl-carrier protein <=> CoA + Malonyl-[acyl-carrier protein] (R01626, EC 2.3.1.39). Catalysed by [acyl-carrier-protein] S-malonyltransferase: mdcH (DM80_377), fabD (DM80_519).
Step 3: From the substrate of step 1: Acetyl-CoA => Acetyl-[acyl-carrier protein]. Reaction R01624. No gene is listed for this step.
Step 4: Acetyl-[acyl-carrier protein] + Malonyl-[acyl-carrier protein] => Acetoacetyl-[acp]. Reaction R04355 (fabF), as in step 1 of module M00083.
- Alternative to steps 3-4: Acetyl-CoA + Malonyl-[acyl-carrier protein] => Acetoacetyl-[acp]. Acetyl-CoA + Malonyl-[acyl-carrier protein] <=> Acetoacetyl-[acp] + CoA + CO2 (R10707, EC 2.3.1.180). Catalysed by 3-oxoacyl-[acyl-carrier-protein] synthase III: fabH (DM80_520).

## Further reactions
- Hexadecanoic acid => Palmitoyl-CoA. ATP + Hexadecanoic acid + CoA <=> AMP + Palmitoyl-CoA + Diphosphate (R01280, EC 6.2.1.3). Catalysed by long-chain-fatty-acid---CoA ligase: DM80_1123, DM80_123, DM80_2406, DM80_3948, DM80_5575.
- Hexadecanoyl-[acp] => 3-Oxostearoyl-[acp]. Hexadecanoyl-[acp] + Malonyl-[acyl-carrier protein] <=> 3-Oxostearoyl-[acp] + Acyl-carrier protein + CO2 (R07762, EC 2.3.1.179). Catalysed by 3-oxoacyl-[acyl-carrier-protein] synthase II: fabF.
- 3-Oxostearoyl-[acp] => (3R)-3-Hydroxyoctadecanoyl-[acyl-carrier protein]. 3-Oxostearoyl-[acp] + NADPH + H+ <=> (3R)-3-Hydroxyoctadecanoyl-[acyl-carrier protein] + NADP+ (R07763, EC 1.1.1.100). Catalysed by 3-oxoacyl-[acyl-carrier protein] reductase: DM80_238, DM80_2483, DM80_2543, DM80_2594, DM80_2671, DM80_4264, DM80_5148, fabG, DM80_5188.
- (3R)-3-Hydroxyoctadecanoyl-[acyl-carrier protein] => (2E)-Octadecenoyl-[acp]. (3R)-3-Hydroxyoctadecanoyl-[acyl-carrier protein] <=> (2E)-Octadecenoyl-[acp] + H2O (R07764, EC 2.3.1.-, 4.2.1.-). Catalysed by 3-hydroxyacyl-[acyl-carrier-protein] dehydratase: fabZ.
- (2E)-Octadecenoyl-[acp] => Octadecanoyl-[acyl-carrier protein]. (2E)-Octadecenoyl-[acp] + NADH + H+ <=> Octadecanoyl-[acyl-carrier protein] + NAD+ (R07765, EC 1.3.1.9). Catalysed by enoyl-[acyl-carrier protein] reductase I: DM80_6190.
- 3-Oxostearoyl-CoA => 3-Hydroxyoctadecanoyl-CoA. 3-Oxostearoyl-CoA + NADPH + H+ <=> 3-Hydroxyoctadecanoyl-CoA + NADP+ (R07759, EC 1.1.1.330). Catalysed by 17beta-estradiol 17-dehydrogenase / very-long-chain 3-oxoacyl-CoA reductase: DM80_3022.
- Links Stearoyl-CoA and Oleoyl-CoA. Stearoyl-CoA + 2 Ferrocytochrome b5 + Oxygen + 2 H+ <=> Oleoyl-CoA + 2 Ferricytochrome b5 + 2 H2O (R02222, EC 1.14.19.1). Catalysed by stearoyl-CoA desaturase (Delta-9 desaturase): DM80_2455.

## Modules complete in this genome
- beta-Oxidation, acyl-CoA synthesis (M00086)
- Fatty acid biosynthesis, initiation (M00082)
- Fatty acid biosynthesis, elongation (M00083)
- beta-Oxidation (M00087)
